blankName (JBiaggi/GECKO): Exchange and demand reactions
Organism: Yarrowia lipolytica CLIB122
4 reactions.

Boundary reactions, extracellular, leaves the system: D-mannitol; erythritol; itaconate.
Boundary reactions, cytoplasm, enters the system: prot_pool.